One subsystem of Lactobacillus crispatus strain VMC7 (Tjmoutinho/Lactobacillus), a genome-scale metabolic model of Lactobacillus crispatus: 3 reactions and 3 genes.
The model file names no subsystems; reactions are grouped by the subsystem or pathway that their identifiers have in BiGG, VMH, KEGG or MetaCyc, so a group may be only a fragment of its pathway.

1. beta-D-Galactosyl-1,4-beta-D-glucosylceramide galactohydrolase, EC 3.2.1.23
   H2O + LacCer <-> Galactose + Glucocerebroside  (cytosol)
   Genes: 47770__SBML_DOT SBML_DOT__peg_._777

2. beta-D-Galactosyl-1,4-beta-D-glucosylceramide galactohydrolase, EC 3.2.1.23
   H2O + LacCer <-> beta D-Galactose + Glucocerebroside  (cytosol)
   Genes: 47770__SBML_DOT SBML_DOT__peg_._777

3. Sphingomyelin cholinephosphohydrolase, EC 3.1.4.12
   H2O + Sphingomyelin <-> H+ + Ceramide + Phosphocholine  (cytosol)
   Genes: 47770__SBML_DOT SBML_DOT__peg_._1852

Genes: 47770__SBML_DOT, SBML_DOT__peg_._777, SBML_DOT__peg_._1852

Subsystem: Sphingolipid metabolism